One subsystem of Path2Models BMID000000140823, a genome-scale metabolic model of Hyperthermus butylicus (strain DSM 5456 / JCM 9403): 1 reaction and 1 gene.
The model assigns no subsystems; reactions are grouped by the KEGG pathway of their KEGG reaction, so a group may be only a fragment of its pathway. Arrows are two-way because the pipeline did not curate directions.

reaction | equation | compartment | EC | gene rule | PMID
4-fumarylacetoacetate fumarylhydrolase | H2O + 4-fumarylacetoacetate(2-) ⇌ H(+) + acetoacetate + fumarate(2-) | intracellular | 3.7.1.2 | MetaCyc_GC56_220_MONOMER | -

Subsystem: Styrene degradation